A KEGG organism pathway
Organism: Vibrio cholerae O1 El Tor MS6 (Prokaryotes > Bacteria > other Gammaproteobacteria > Vibrio)
Projected from a reference pathway through KEGG orthologs, so not all of it need apply to this organism.

## Reactions
- Chorismate <=> Isochorismate (R01717, EC 5.4.4.2). Catalysed by isochorismate synthase: MS6_0585; menaquinone-specific isochorismate synthase: MS6_1733.
- Isochorismate => (2S,3S)-2,3-Dihydro-2,3-dihydroxybenzoate. Isochorismate + H2O <=> (2S,3S)-2,3-Dihydro-2,3-dihydroxybenzoate + Pyruvate (R03037, EC 3.3.2.1). Catalysed by bifunctional isochorismate lyase / aryl carrier protein: MS6_0583.
- (2S,3S)-2,3-Dihydro-2,3-dihydroxybenzoate => 2,3-Dihydroxybenzoate. (2S,3S)-2,3-Dihydro-2,3-dihydroxybenzoate + NAD+ <=> 2,3-Dihydroxybenzoate + NADH + H+ (R01505, EC 1.3.1.28). Catalysed by 2,3-dihydro-2,3-dihydroxybenzoate dehydrogenase: MS6_0586.
- 2,3-Dihydroxybenzoate => Enterochelin. 6 ATP + 3 2,3-Dihydroxybenzoate + 3 L-Serine <=> Enterochelin + 6 AMP + 6 Diphosphate (R07644, EC 6.3.2.14). Catalysed by bifunctional isochorismate lyase / aryl carrier protein: MS6_0583; enterobactin synthetase component D / holo-[acyl-carrier protein] synthase: MS6_0592; 2,3-dihydroxybenzoate---[aryl-carrier protein] ligase: MS6_0584; L-serine---[L-seryl-carrier protein] ligase: MS6_1362.

## Other genes on the map
- MS6_0587: amide synthase component of siderophore synthetase [K04778]
- MS6_1957: hypothetical protein [K12237]

The pathway described above: Biosynthesis of siderophore group nonribosomal peptides - Vibrio cholerae O1 El Tor MS6
KEGG pathway vcs01053
Class: Metabolism > Metabolism of terpenoids and polyketides
